beta-Alanine metabolism in an organism or community that the file does not name
Subsystem of model_Cauris2020 (icakin/Candidas), a genome-scale metabolic model of an organism or community that the file does not name. It holds 10 reactions and 14 genes.

reaction | equation | compartment | EC | gene rule | PMID
L-Aspartate => beta-Alanine + CO2 | C00049_L-Aspartate -> C00099_beta-Alanine + C00011 | cytoplasmic | 4.1.1.15, 4.1.1.11 | XP_025338113.1 or XP_025338709.1 | -
3-Aminopropanal + NAD+ + H2O <=> beta-Alanine + NADH + H+ | C05665_3-Aminopropanal + C00003_NAD+ + C00001 <-> C00004_NADH + C00080_H+ + C00099_beta-Alanine | cytoplasmic | 1.2.1.19, 1.2.1.3 | XP_025336016.1 or XP_025338982.1 | -
ATP + (R)-Pantoate + beta-Alanine => AMP + Diphosphate + Pantothenate | C00002_ATP + C00522_(R)-Pantoate + C00099_beta-Alanine -> C00020_AMP + C00864_Pantothenate + C00013_Diphosphate | cytoplasmic | 6.3.2.1 | XP_025338050.1 | -
beta-Alanine + 2-Oxoglutarate <=> 3-Oxopropanoate + L-Glutamate | C00026_2-Oxoglutarate + C00099_beta-Alanine <-> C00222_3-Oxopropanoate + C00025_L-Glutamate | cytoplasmic | 2.6.1.19, 2.6.1.55 | XP_025334557.1 or XP_025334918.1 | -
3-Hydroxypropanoate + CoA <=> 3-Hydroxypropionyl-CoA + H2O | C01013_3-Hydroxypropanoate + C00010_CoA <-> C05668_3-Hydroxypropionyl-CoA + C00001 | cytoplasmic | 3.1.2.4 | XP_025337750.1 | -
Spermine + Oxygen + H2O <=> Spermidine + 3-Aminopropanal + Hydrogen peroxide | C00007_Oxygen + C00750_Spermine + C00001 <-> C00315_Spermidine + C00027_Hydrogen peroxide + C05665_3-Aminopropanal | cytoplasmic | - | XP_025337949.1 | -
Propanoyl-CoA + Oxygen <=> Propenoyl-CoA + Hydrogen peroxide | C00007_Oxygen + C00100_Propanoyl-CoA <-> C00027_Hydrogen peroxide + C00894_Propenoyl-CoA | cytoplasmic | 1.3.3.6 | XP_025334709.1 or XP_025338244.1 or XP_025338245.1 | -
1,3-Diaminopropane + Oxygen + H2O <=> 3-Aminopropanal + Ammonia + Hydrogen peroxide | C00007_Oxygen + C00986_1,3-Diaminopropane + C00001 <-> C00014_Ammonia + C00027_Hydrogen peroxide + C05665_3-Aminopropanal | cytoplasmic | 1.4.3.21, 1.4.3.22 | XP_025338172.1 or XP_025338631.1 | -
Spermidine + Oxygen + H2O <=> Putrescine + 3-Aminopropanal + Hydrogen peroxide | C00315_Spermidine + C00007_Oxygen + C00001 <-> C00027_Hydrogen peroxide + C05665_3-Aminopropanal + C00134_Putrescine | cytoplasmic | 1.5.3.17 | XP_025337949.1 | -
4-Aminobutyraldehyde + NAD+ + H2O => 4-Aminobutanoate + NADH + H+ | C00555_4-Aminobutyraldehyde + C00003_NAD+ + C00001 -> C00004_NADH + C00334_4-Aminobutanoate + C00080_H+ | cytoplasmic | 1.2.1.19, 1.2.1.3 | XP_025336016.1 or XP_025338982.1 | -